Pathway: Biosynthesis of amino acids - Wenzhouxiangella sp. AB-CW3
KEGG pathway wez01230
Organism: Wenzhouxiangella sp. AB-CW3 (Prokaryotes > Bacteria > other Gammaproteobacteria > Wenzhouxiangella)
Derived from the reference map by orthology, which does not show that the pathway is active here.
Class: Pathway map

This map presents a modular architecture of the biosynthesis pathways of twenty amino acids, which may be viewed as consisting of the core part and its extensions. The core part is the KEGG module for conversion of three-carbon compounds from glyceraldehyde-3P to pyruvate, together with the pathways around serine and glycine. This KEGG module is the most conserved one in the KEGG MODULE database and is found in almost all the completely sequenced genomes. The extensions are the pathways containing the reaction modules RM001, RM033, RM032, and RM002 for biosynthesis of branched-chain amino acids (left) and basic amino acids (bottom), and the pathways for biosynthesis of histidine and aromatic amino acids (top right). It is interesting to note that the so-called essential amino acids that cannot be synthesized in human and other organisms generally appear in these extensions. Furthermore, the bottom extension of basic amino acids appears to be most divergent containing multiple pathways for lysine biosynthesis and multiple gene sets for arginine biosynthesis.

Lysine biosynthesis, succinyl-DAP pathway, aspartate => lysine (module M00016, complete in this genome)
(1) L-Aspartate => 4-Phospho-L-aspartate. ATP + L-Aspartate <=> ADP + 4-Phospho-L-aspartate (R00480, EC 2.7.2.4). Catalysed by bifunctional aspartokinase / homoserine dehydrogenase 1: thrA (IC757_04750); bifunctional diaminopimelate decarboxylase / aspartate kinase: IC757_02855.
(2) 4-Phospho-L-aspartate => L-Aspartate 4-semialdehyde. L-Aspartate 4-semialdehyde + Orthophosphate + NADP+ <=> 4-Phospho-L-aspartate + NADPH + H+ (R02291, EC 1.2.1.11). Catalysed by aspartate-semialdehyde dehydrogenase: IC757_05375.
(3) L-Aspartate 4-semialdehyde => (2S,4S)-4-Hydroxy-2,3,4,5-tetrahydrodipicolinate. L-Aspartate 4-semialdehyde + Pyruvate <=> (2S,4S)-4-Hydroxy-2,3,4,5-tetrahydrodipicolinate + H2O (R10147, EC 4.3.3.7). Catalysed by 4-hydroxy-tetrahydrodipicolinate synthase: IC757_03885.
(4) (2S,4S)-4-Hydroxy-2,3,4,5-tetrahydrodipicolinate => 2,3,4,5-Tetrahydrodipicolinate. 2,3,4,5-Tetrahydrodipicolinate + NAD+ + H2O <=> (2S,4S)-4-Hydroxy-2,3,4,5-tetrahydrodipicolinate + NADH + H+ (R04198, EC 1.17.1.8). Catalysed by 4-hydroxy-tetrahydrodipicolinate reductase: IC757_06185. Alternatively: 2,3,4,5-Tetrahydrodipicolinate + NADP+ + H2O <=> (2S,4S)-4-Hydroxy-2,3,4,5-tetrahydrodipicolinate + NADPH + H+ (R04199, EC 1.17.1.8). Catalysed by 4-hydroxy-tetrahydrodipicolinate reductase: IC757_06185.
(5) 2,3,4,5-Tetrahydrodipicolinate => N-Succinyl-2-L-amino-6-oxoheptanedioate. Succinyl-CoA + 2,3,4,5-Tetrahydrodipicolinate + H2O <=> CoA + N-Succinyl-2-L-amino-6-oxoheptanedioate (R04365, EC 2.3.1.117). Catalysed by 2,3,4,5-tetrahydropyridine-2,6-dicarboxylate N-succinyltransferase: dapD (IC757_11995).
(6) N-Succinyl-2-L-amino-6-oxoheptanedioate => N-Succinyl-LL-2,6-diaminoheptanedioate. N-Succinyl-LL-2,6-diaminoheptanedioate + 2-Oxoglutarate <=> N-Succinyl-2-L-amino-6-oxoheptanedioate + L-Glutamate (R04475, EC 2.6.1.17). Catalysed by acetylornithine/N-succinyldiaminopimelate aminotransferase: IC757_10615.
(7) N-Succinyl-LL-2,6-diaminoheptanedioate => LL-2,6-Diaminoheptanedioate. N-Succinyl-LL-2,6-diaminoheptanedioate + H2O <=> Succinate + LL-2,6-Diaminoheptanedioate (R02734, EC 3.5.1.18). Catalysed by succinyl-diaminopimelate desuccinylase: dapE (IC757_11575).
(8) LL-2,6-Diaminoheptanedioate <=> meso-2,6-Diaminoheptanedioate (R02735, EC 5.1.1.7). Catalysed by diaminopimelate epimerase: dapF (IC757_05775).
(9) meso-2,6-Diaminoheptanedioate => L-Lysine. meso-2,6-Diaminoheptanedioate <=> L-Lysine + CO2 (R00451, EC 4.1.1.20). Catalysed by bifunctional diaminopimelate decarboxylase / aspartate kinase: IC757_02855.

Methionine biosynthesis, aspartate => homoserine => methionine (module M00017, complete in this genome)
(1) L-Aspartate => 4-Phospho-L-aspartate. Reaction R00480 (thrA, IC757_02855), as in step 1 of module M00016.
(2) 4-Phospho-L-aspartate => L-Aspartate 4-semialdehyde. Reaction R02291 (IC757_05375), as in step 2 of module M00016.
(3) L-Aspartate 4-semialdehyde => L-Homoserine. L-Homoserine + NAD+ <=> L-Aspartate 4-semialdehyde + NADH + H+ (R01773, EC 1.1.1.3). Catalysed by bifunctional aspartokinase / homoserine dehydrogenase 1: thrA. Alternatively: L-Homoserine + NADP+ <=> L-Aspartate 4-semialdehyde + NADPH + H+ (R01775, EC 1.1.1.3). Catalysed by bifunctional aspartokinase / homoserine dehydrogenase 1: thrA.
(4) L-Homoserine => O-Succinyl-L-homoserine. Succinyl-CoA + L-Homoserine <=> CoA + O-Succinyl-L-homoserine (R01777, EC 2.3.1.46). Catalysed by homoserine O-acetyltransferase/O-succinyltransferase: IC757_00305, IC757_10640.
(5) O-Succinyl-L-homoserine => L-Cystathionine. O-Succinyl-L-homoserine + L-Cysteine <=> L-Cystathionine + Succinate (R03260, EC 2.5.1.48). Catalysed by cystathionine gamma-synthase: metB (IC757_00310).
(6) From the product of step 3: L-Homoserine => O-Phospho-L-homoserine. ATP + L-Homoserine <=> ADP + O-Phospho-L-homoserine (R01771, EC 2.7.1.39). Catalysed by homoserine kinase: IC757_04745.
(7) O-Phospho-L-homoserine => L-Cystathionine. Reaction R13363. No gene is listed for this step.
(8) L-Cystathionine => L-Homocysteine. L-Cystathionine + H2O <=> L-Homocysteine + Ammonia + Pyruvate (R01286, EC 4.4.1.13). Catalysed by cysteine-S-conjugate beta-lyase: IC757_00115.
(9) L-Homocysteine => L-Methionine. 5-Methyltetrahydrofolate + L-Homocysteine <=> Tetrahydrofolate + L-Methionine (R00946, EC 2.1.1.13). Catalysed by 5-methyltetrahydrofolate--homocysteine methyltransferase: metH (IC757_11130). Alternatively: 5-Methyltetrahydropteroyltri-L-glutamate + L-Homocysteine <=> Tetrahydropteroyltri-L-glutamate + L-Methionine (R04405, EC 2.1.1.14). Catalysed by 5-methyltetrahydropteroyltriglutamate--homocysteine methyltransferase: metE (IC757_15910).

Histidine biosynthesis, PRPP => histidine (module M00026, complete in this genome)
(1) 5-Phospho-alpha-D-ribose 1-diphosphate => 1-(5-Phospho-D-ribosyl)-ATP. 1-(5-Phospho-D-ribosyl)-ATP + Diphosphate <=> ATP + 5-Phospho-alpha-D-ribose 1-diphosphate (R01071, EC 2.4.2.17). Catalysed by ATP phosphoribosyltransferase: IC757_16265.
(2) 1-(5-Phospho-D-ribosyl)-ATP => Phosphoribosyl-AMP. 1-(5-Phospho-D-ribosyl)-ATP + H2O <=> Phosphoribosyl-AMP + Diphosphate (R04035, EC 3.6.1.31). Catalysed by phosphoribosyl-AMP cyclohydrolase / phosphoribosyl-ATP pyrophosphohydrolase: IC757_16300.
(3) Phosphoribosyl-AMP => 5-(5-Phospho-D-ribosylaminoformimino)-1-(5-phosphoribosyl)-imidazole-4-carboxamide. Phosphoribosyl-AMP + H2O <=> 5-(5-Phospho-D-ribosylaminoformimino)-1-(5-phosphoribosyl)-imidazole-4-carboxamide (R04037, EC 3.5.4.19). Catalysed by phosphoribosyl-AMP cyclohydrolase / phosphoribosyl-ATP pyrophosphohydrolase: IC757_16300.
(4) 5-(5-Phospho-D-ribosylaminoformimino)-1-(5-phosphoribosyl)-imidazole-4-carboxamide <=> N-(5'-Phospho-D-1'-ribulosylformimino)-5-amino-1-(5''-phospho-D-ribosyl)-4-imidazolecarboxamide (R04640, EC 5.3.1.16). Catalysed by phosphoribosylformimino-5-aminoimidazole carboxamide ribotide isomerase: IC757_16290.
(5) N-(5'-Phospho-D-1'-ribulosylformimino)-5-amino-1-(5''-phospho-D-ribosyl)-4-imidazolecarboxamide => D-erythro-1-(Imidazol-4-yl)glycerol 3-phosphate. N-(5'-Phospho-D-1'-ribulosylformimino)-5-amino-1-(5''-phospho-D-ribosyl)-4-imidazolecarboxamide + L-Glutamine <=> D-erythro-1-(Imidazol-4-yl)glycerol 3-phosphate + 1-(5'-Phosphoribosyl)-5-amino-4-imidazolecarboxamide + L-Glutamate (R04558, EC 4.3.2.10). Catalysed by imidazole glycerol-phosphate synthase subunit HisF: hisF (IC757_16295); imidazole glycerol-phosphate synthase subunit HisH: hisH (IC757_16285).
(6) D-erythro-1-(Imidazol-4-yl)glycerol 3-phosphate => 3-(Imidazol-4-yl)-2-oxopropyl phosphate. D-erythro-1-(Imidazol-4-yl)glycerol 3-phosphate <=> 3-(Imidazol-4-yl)-2-oxopropyl phosphate + H2O (R03457, EC 4.2.1.19). Catalysed by imidazoleglycerol-phosphate dehydratase / histidinol-phosphatase: hisB (IC757_16280).
(7) 3-(Imidazol-4-yl)-2-oxopropyl phosphate => L-Histidinol phosphate. L-Histidinol phosphate + 2-Oxoglutarate <=> 3-(Imidazol-4-yl)-2-oxopropyl phosphate + L-Glutamate (R03243, EC 2.6.1.9). Catalysed by histidinol-phosphate aminotransferase: IC757_11455, hisC (IC757_16275).
(8) L-Histidinol phosphate => L-Histidinol. L-Histidinol phosphate + H2O <=> L-Histidinol + Orthophosphate (R03013, EC 3.1.3.15). Catalysed by imidazoleglycerol-phosphate dehydratase / histidinol-phosphatase: hisB; histidinol-phosphatase: IC757_02995.
(9) L-Histidinol => L-Histidinal. L-Histidinol + NAD+ <=> L-Histidinal + NADH + H+ (R03012, EC 1.1.1.23). Catalysed by histidinol dehydrogenase: hisD (IC757_16270).
(10) L-Histidinal => L-Histidine. L-Histidinal + H2O + NAD+ <=> L-Histidine + NADH + H+ (R01163, EC 1.1.1.23). Catalysed by histidinol dehydrogenase: hisD.

Arginine biosynthesis, glutamate => acetylcitrulline => arginine (module M00845, complete in this genome)
(1) L-Glutamate => N-Acetyl-L-glutamate. Acetyl-CoA + L-Glutamate <=> CoA + N-Acetyl-L-glutamate (R00259, EC 2.3.1.1). Catalysed by bifunctional N-acetylglutamate synthase/kinase: IC757_00610.
(2) N-Acetyl-L-glutamate => N-Acetyl-L-glutamate 5-phosphate. ATP + N-Acetyl-L-glutamate <=> ADP + N-Acetyl-L-glutamate 5-phosphate (R02649, EC 2.7.2.8). Catalysed by bifunctional N-acetylglutamate synthase/kinase: IC757_00610.
(3) N-Acetyl-L-glutamate 5-phosphate => N-Acetyl-L-glutamate 5-semialdehyde. N-Acetyl-L-glutamate 5-semialdehyde + Orthophosphate + NADP+ <=> N-Acetyl-L-glutamate 5-phosphate + NADPH + H+ (R03443, EC 1.2.1.38). Catalysed by N-acetyl-gamma-glutamyl-phosphate reductase: IC757_00615.
(4) N-Acetyl-L-glutamate 5-semialdehyde => N-Acetylornithine. N-Acetylornithine + 2-Oxoglutarate <=> N-Acetyl-L-glutamate 5-semialdehyde + L-Glutamate (R02283, EC 2.6.1.11). Catalysed by acetylornithine/N-succinyldiaminopimelate aminotransferase: IC757_10615.
(5) N-Acetylornithine + Carbamoyl phosphate => N-Acetyl-L-citrulline. Carbamoyl phosphate + N-Acetylornithine <=> Orthophosphate + N-Acetyl-L-citrulline (R07245, EC 2.1.3.9). Catalysed by N-acetylornithine carbamoyltransferase: IC757_00595.
(6) N-Acetyl-L-citrulline => L-Citrulline. N-Acetyl-L-citrulline + H2O <=> Acetate + L-Citrulline (R09107, EC 3.5.1.16). Catalysed by acetylornithine deacetylase: IC757_00605.
(7) L-Citrulline + L-Aspartate => N-(L-Arginino)succinate. ATP + L-Citrulline + L-Aspartate <=> AMP + Diphosphate + N-(L-Arginino)succinate (R01954, EC 6.3.4.5). Catalysed by argininosuccinate synthase: IC757_00600.
(8) N-(L-Arginino)succinate => L-Arginine + Fumarate. N-(L-Arginino)succinate <=> Fumarate + L-Arginine (R01086, EC 4.3.2.1). Catalysed by argininosuccinate lyase: argH (IC757_00620).

Shikimate pathway, phosphoenolpyruvate + erythrose-4P => chorismate (module M00022, complete in this genome)
(1) Phosphoenolpyruvate + D-Erythrose 4-phosphate => 2-Dehydro-3-deoxy-D-arabino-heptonate 7-phosphate. Phosphoenolpyruvate + D-Erythrose 4-phosphate + H2O <=> 2-Dehydro-3-deoxy-D-arabino-heptonate 7-phosphate + Orthophosphate (R01826, EC 2.5.1.54). Catalysed by 3-deoxy-7-phosphoheptulonate synthase: IC757_09750.
(2) 2-Dehydro-3-deoxy-D-arabino-heptonate 7-phosphate => 3-Dehydroquinate. 2-Dehydro-3-deoxy-D-arabino-heptonate 7-phosphate <=> 3-Dehydroquinate + Orthophosphate (R03083, EC 4.2.3.4). Catalysed by 3-dehydroquinate synthase: aroB (IC757_00690).
(3) 3-Dehydroquinate => 3-Dehydroshikimate. 3-Dehydroquinate <=> 3-Dehydroshikimate + H2O (R03084, EC 4.2.1.10). Catalysed by 3-dehydroquinate dehydratase II: aroQ (IC757_02000).
(4) 3-Dehydroshikimate => Shikimate. Shikimate + NADP+ <=> 3-Dehydroshikimate + NADPH + H+ (R02413, EC 1.1.1.25). Catalysed by shikimate dehydrogenase: aroE (IC757_15185).
(5) Shikimate => Shikimate 3-phosphate. ATP + Shikimate <=> ADP + Shikimate 3-phosphate (R02412, EC 2.7.1.71). Catalysed by shikimate kinase: aroK (IC757_00695).
(6) Shikimate 3-phosphate => 5-O-(1-Carboxyvinyl)-3-phosphoshikimate. Phosphoenolpyruvate + Shikimate 3-phosphate <=> Orthophosphate + 5-O-(1-Carboxyvinyl)-3-phosphoshikimate (R03460, EC 2.5.1.19). Catalysed by 3-phosphoshikimate 1-carboxyvinyltransferase: aroA (IC757_11450).
(7) 5-O-(1-Carboxyvinyl)-3-phosphoshikimate => Chorismate. 5-O-(1-Carboxyvinyl)-3-phosphoshikimate <=> Chorismate + Orthophosphate (R01714, EC 4.2.3.5). Catalysed by chorismate synthase: aroC (IC757_05370).

Tryptophan biosynthesis, chorismate => tryptophan (module M00023, complete in this genome)
(1) Chorismate => Anthranilate. Chorismate + Ammonia <=> Anthranilate + Pyruvate + H2O (R00985, EC 4.1.3.27). Catalysed by anthranilate synthase component I: IC757_12465; anthranilate synthase component II: IC757_12460. Alternatively: Chorismate + L-Glutamine <=> Anthranilate + Pyruvate + L-Glutamate (R00986, EC 4.1.3.27). Catalysed by anthranilate synthase component I: IC757_12465; anthranilate synthase component II: IC757_12460.
(2) Anthranilate => N-(5-Phospho-D-ribosyl)anthranilate. N-(5-Phospho-D-ribosyl)anthranilate + Diphosphate <=> Anthranilate + 5-Phospho-alpha-D-ribose 1-diphosphate (R01073, EC 2.4.2.18). Catalysed by anthranilate phosphoribosyltransferase: IC757_12410, trpD (IC757_12455).
(3) N-(5-Phospho-D-ribosyl)anthranilate <=> 1-(2-Carboxyphenylamino)-1-deoxy-D-ribulose 5-phosphate (R03509, EC 5.3.1.24). Catalysed by phosphoribosylanthranilate isomerase: IC757_05390.
(4) 1-(2-Carboxyphenylamino)-1-deoxy-D-ribulose 5-phosphate => Indoleglycerol phosphate. 1-(2-Carboxyphenylamino)-1-deoxy-D-ribulose 5-phosphate <=> Indoleglycerol phosphate + CO2 + H2O (R03508, EC 4.1.1.48). Catalysed by indole-3-glycerol phosphate synthase: trpC (IC757_12405), trpC (IC757_12450).
(5) Indoleglycerol phosphate => L-Tryptophan. L-Serine + Indoleglycerol phosphate <=> L-Tryptophan + D-Glyceraldehyde 3-phosphate + H2O (R02722, EC 4.2.1.20). Catalysed by tryptophan synthase alpha chain: IC757_05400; tryptophan synthase beta chain: trpB (IC757_05395).

Glycolysis, core module involving three-carbon compounds (module M00002, complete in this genome)
(1) Glycerone phosphate <=> D-Glyceraldehyde 3-phosphate. D-Glyceraldehyde 3-phosphate <=> Glycerone phosphate (R01015, EC 5.3.1.1). Catalysed by triosephosphate isomerase (TIM): IC757_13855.
(2) D-Glyceraldehyde 3-phosphate <=> 3-Phospho-D-glyceroyl phosphate. D-Glyceraldehyde 3-phosphate + Orthophosphate + NAD+ <=> 3-Phospho-D-glyceroyl phosphate + NADH + H+ (R01061, EC 1.2.1.12). Catalysed by glyceraldehyde 3-phosphate dehydrogenase (phosphorylating): gap (IC757_15585).
(3) 3-Phospho-D-glyceroyl phosphate <=> 3-Phospho-D-glycerate. ATP + 3-Phospho-D-glycerate <=> ADP + 3-Phospho-D-glyceroyl phosphate (R01512, EC 2.7.2.3). Catalysed by phosphoglycerate kinase: IC757_15580.
(4) 3-Phospho-D-glycerate <=> 2-Phospho-D-glycerate. 2-Phospho-D-glycerate <=> 3-Phospho-D-glycerate (R01518, EC 5.4.2.12). Catalysed by 2,3-bisphosphoglycerate-independent phosphoglycerate mutase: IC757_07980.
(5) 2-Phospho-D-glycerate <=> Phosphoenolpyruvate. 2-Phospho-D-glycerate <=> Phosphoenolpyruvate + H2O (R00658, EC 4.2.1.11). Catalysed by enolase 1/2/3: eno (IC757_02110).
(6) Phosphoenolpyruvate => Pyruvate. ATP + Pyruvate <=> ADP + Phosphoenolpyruvate (R00200, EC 2.7.1.40). Catalysed by pyruvate kinase: pyk (IC757_15445).

Citrate cycle, first carbon oxidation, oxaloacetate => 2-oxoglutarate (module M00010, complete in this genome)
(1) Oxaloacetate + Acetyl-CoA => Citrate. Citrate + CoA <=> Acetyl-CoA + H2O + Oxaloacetate (R00351, EC 2.3.3.1, 2.3.3.5). Catalysed by citrate synthase: IC757_01240; 2-methylcitrate synthase: prpC (IC757_09670).
(2) Citrate => Isocitrate. Citrate <=> cis-Aconitate + H2O (R01325, EC 4.2.1.3). Catalysed by aconitate hydratase: acnA (IC757_07195). Then: Isocitrate <=> cis-Aconitate + H2O (R01900, EC 4.2.1.3). Catalysed by aconitate hydratase: acnA. Alternatively: Citrate <=> Isocitrate (R01324, EC 4.2.1.3). Catalysed by aconitate hydratase: acnA.
(3) Isocitrate => 2-Oxoglutarate. Isocitrate + NADP+ <=> Oxalosuccinate + NADPH + H+ (R01899, EC 1.1.1.42). Catalysed by isocitrate dehydrogenase: icd (IC757_11375). Then: Oxalosuccinate <=> 2-Oxoglutarate + CO2 (R00268, EC 1.1.1.42). Catalysed by isocitrate dehydrogenase: icd. Alternatively: Isocitrate + NADP+ <=> 2-Oxoglutarate + CO2 + NADPH + H+ (R00267, EC 1.1.1.42). Catalysed by isocitrate dehydrogenase: icd. Alternatively: Isocitrate + NAD+ <=> 2-Oxoglutarate + CO2 + NADH + H+ (R00709, EC 1.1.1.41). Catalysed by isocitrate dehydrogenase (NAD+): IC757_05475.

Proline biosynthesis, glutamate => proline (module M00015, complete in this genome)
(1) L-Glutamate => L-Glutamyl 5-phosphate. ATP + L-Glutamate <=> ADP + L-Glutamyl 5-phosphate (R00239, EC 2.7.2.11). Catalysed by glutamate 5-kinase: IC757_09775.
(2) L-Glutamyl 5-phosphate => L-Glutamate 5-semialdehyde. L-Glutamate 5-semialdehyde + Orthophosphate + NADP+ <=> L-Glutamyl 5-phosphate + NADPH + H+ (R03313, EC 1.2.1.41). Catalysed by glutamate-5-semialdehyde dehydrogenase: IC757_09770.
(3) L-Glutamate 5-semialdehyde => (S)-1-Pyrroline-5-carboxylate. L-Glutamate 5-semialdehyde <=> (S)-1-Pyrroline-5-carboxylate + H2O (R03314). Non-enzymatic.
(4) (S)-1-Pyrroline-5-carboxylate => L-Proline. L-Proline + NADP+ <=> (S)-1-Pyrroline-5-carboxylate + NADPH + H+ (R01251, EC 1.5.1.2). Catalysed by pyrroline-5-carboxylate reductase: IC757_15635.

Cysteine biosynthesis, homocysteine + serine => cysteine (module M00338, complete in this genome)
(1) L-Serine + L-Homocysteine => L-Cystathionine. L-Serine + L-Homocysteine <=> L-Cystathionine + H2O (R01290, EC 4.2.1.22). Catalysed by cystathionine beta-synthase: IC757_11535.
(2) L-Cystathionine => L-Cysteine. L-Cystathionine + H2O <=> L-Cysteine + Ammonia + 2-Oxobutanoate (R01001, EC 4.4.1.1). Catalysed by cystathionine gamma-lyase: IC757_11545.

Valine/isoleucine biosynthesis, pyruvate => valine / 2-oxobutanoate => isoleucine (module M00019, partly present)
(1) Pyruvate => (S)-2-Acetolactate. (S)-2-Acetolactate + CO2 <=> 2 Pyruvate (R00226, EC 2.2.1.6). Catalysed by acetolactate synthase I/II/III large subunit: IC757_13730, IC757_15760.
(2) (S)-2-Acetolactate <=> 3-Hydroxy-3-methyl-2-oxobutanoic acid (R05071, EC 1.1.1.86). Catalysed by ketol-acid reductoisomerase: ilvC (IC757_13735).
(3) 3-Hydroxy-3-methyl-2-oxobutanoic acid => (R)-2,3-Dihydroxy-3-methylbutanoate. (R)-2,3-Dihydroxy-3-methylbutanoate + NADP+ <=> 3-Hydroxy-3-methyl-2-oxobutanoic acid + NADPH + H+ (R04440, EC 1.1.1.86). Catalysed by ketol-acid reductoisomerase: ilvC.
  Alternative to steps 2-3: (S)-2-Acetolactate => (R)-2,3-Dihydroxy-3-methylbutanoate. (R)-2,3-Dihydroxy-3-methylbutanoate + NADP+ <=> (S)-2-Acetolactate + NADPH + H+ (R04439, EC 1.1.1.86). Catalysed by ketol-acid reductoisomerase: ilvC.
(4) (R)-2,3-Dihydroxy-3-methylbutanoate => 3-Methyl-2-oxobutanoic acid. (R)-2,3-Dihydroxy-3-methylbutanoate <=> 3-Methyl-2-oxobutanoic acid + H2O (R04441, EC 4.2.1.9). Catalysed by dihydroxy-acid dehydratase: ilvD (IC757_13740).
(5) 3-Methyl-2-oxobutanoic acid <=> L-Valine. L-Valine + 2-Oxoglutarate <=> 3-Methyl-2-oxobutanoic acid + L-Glutamate (R01214, EC 2.6.1.42). Catalysed by branched-chain amino acid aminotransferase: IC757_10460, IC757_13715.
(6) New starting compound: 2-Oxobutanoate => (S)-2-Aceto-2-hydroxybutanoate. Pyruvate + 2-Oxobutanoate <=> (S)-2-Aceto-2-hydroxybutanoate + CO2 (R08648, EC 2.2.1.6). Catalysed by acetolactate synthase I/II/III large subunit: IC757_13730, IC757_15760.
(7) (S)-2-Aceto-2-hydroxybutanoate <=> (R)-3-Hydroxy-3-methyl-2-oxopentanoate (R05069, EC 1.1.1.86). Catalysed by ketol-acid reductoisomerase: ilvC.
(8) (R)-3-Hydroxy-3-methyl-2-oxopentanoate => (R)-2,3-Dihydroxy-3-methylpentanoate. (R)-2,3-Dihydroxy-3-methylpentanoate + NADP+ <=> (R)-3-Hydroxy-3-methyl-2-oxopentanoate + NADPH + H+ (R05068, EC 1.1.1.86). Catalysed by ketol-acid reductoisomerase: ilvC.
(9) (R)-2,3-Dihydroxy-3-methylpentanoate => (S)-3-Methyl-2-oxopentanoic acid. (R)-2,3-Dihydroxy-3-methylpentanoate <=> (S)-3-Methyl-2-oxopentanoic acid + H2O (R05070, EC 4.2.1.9). Catalysed by dihydroxy-acid dehydratase: ilvD.
(10) (S)-3-Methyl-2-oxopentanoic acid <=> L-Isoleucine. L-Isoleucine + 2-Oxoglutarate <=> (S)-3-Methyl-2-oxopentanoic acid + L-Glutamate (R02199, EC 2.6.1.42). Catalysed by branched-chain amino acid aminotransferase: IC757_10460, IC757_13715.

Pentose phosphate pathway, non-oxidative phase, fructose-6P => ribose-5P (module M00007, partly present)
(1) D-Fructose 6-phosphate + D-Glyceraldehyde 3-phosphate <=> D-Erythrose 4-phosphate + D-Xylulose 5-phosphate (R01067, EC 2.2.1.1). Catalysed by transketolase: tkt (IC757_15590).
(2) D-Erythrose 4-phosphate + D-Fructose 6-phosphate <=> Sedoheptulose 7-phosphate + D-Glyceraldehyde 3-phosphate. Reaction R08575. No gene is listed for this step.
(3) Sedoheptulose 7-phosphate + D-Glyceraldehyde 3-phosphate <=> D-Ribose 5-phosphate + D-Xylulose 5-phosphate (R01641, EC 2.2.1.1). Catalysed by transketolase: tkt.
(4) D-Xylulose 5-phosphate <=> D-Ribulose 5-phosphate. D-Ribulose 5-phosphate <=> D-Xylulose 5-phosphate (R01529, EC 5.1.3.1). Catalysed by ribulose-phosphate 3-epimerase: rpe (IC757_12470).
(5) D-Ribulose 5-phosphate <=> D-Ribose 5-phosphate. D-Ribose 5-phosphate <=> D-Ribulose 5-phosphate (R01056, EC 5.3.1.6). Catalysed by ribose 5-phosphate isomerase A: rpiA (IC757_03980).

Isoleucine biosynthesis, pyruvate => 2-oxobutanoate (module M00535, partly present)
(1) Pyruvate => (R)-2-Methylmalate. Reaction R07399. No gene is listed for this step.
(2) (R)-2-Methylmalate => 2-Methylmaleate. (R)-2-Methylmalate <=> 2-Methylmaleate + H2O (R03896, EC 4.2.1.35). Catalysed by 3-isopropylmalate/(R)-2-methylmalate dehydratase large subunit: leuC (IC757_13710); 3-isopropylmalate/(R)-2-methylmalate dehydratase small subunit: leuD (IC757_13705).
(3) 2-Methylmaleate => D-erythro-3-Methylmalate. 2-Methylmaleate + H2O <=> D-erythro-3-Methylmalate (R03898, EC 4.2.1.35). Catalysed by 3-isopropylmalate/(R)-2-methylmalate dehydratase large subunit: leuC; 3-isopropylmalate/(R)-2-methylmalate dehydratase small subunit: leuD.
(4) D-erythro-3-Methylmalate => 2-Oxobutanoate. 2-Oxobutanoate + CO2 + NADH + H+ <=> D-erythro-3-Methylmalate + NAD+ (R00994, EC 1.1.1.85). Catalysed by 3-isopropylmalate dehydrogenase: leuB (IC757_13700).

Serine biosynthesis, glycerate-3P => serine (module M00020, partly present)
(1) 3-Phospho-D-glycerate <=> 3-Phosphonooxypyruvate. 3-Phospho-D-glycerate + NAD+ <=> 3-Phosphonooxypyruvate + NADH + H+ (R01513, EC 1.1.1.95). Catalysed by D-3-phosphoglycerate dehydrogenase / 2-oxoglutarate reductase: serA (IC757_07540).
(2) 3-Phosphonooxypyruvate <=> O-Phospho-L-serine. O-Phospho-L-serine + 2-Oxoglutarate <=> 3-Phosphonooxypyruvate + L-Glutamate (R04173, EC 2.6.1.52). Catalysed by phosphoserine aminotransferase: serC (IC757_11465).
(3) O-Phospho-L-serine => L-Serine. Reaction R00582. No gene is listed for this step.

Further reactions
  L-Threonine => 2-Oxobutanoate. L-Threonine <=> 2-Oxobutanoate + Ammonia (R00996, EC 4.3.1.19). Catalysed by threonine dehydratase: IC757_08130, ilvA (IC757_13695), IC757_15755.
  L-Methionine => S-Adenosyl-L-methionine. Orthophosphate + Diphosphate + S-Adenosyl-L-methionine <=> ATP + L-Methionine + H2O (R00177, EC 2.5.1.6). Catalysed by S-adenosylmethionine synthetase: IC757_14160.
  N-Acetylornithine => L-Ornithine. N-Acetylornithine + H2O <=> Acetate + L-Ornithine (R00669, EC 3.5.1.16). Catalysed by acetylornithine deacetylase: IC757_00605.
  O-Phospho-L-homoserine => L-Threonine. O-Phospho-L-homoserine + H2O <=> L-Threonine + Orthophosphate (R01466, EC 4.2.3.1). Catalysed by threonine synthase: IC757_03880, thrC (IC757_04740).
  D-Fructose 6-phosphate <=> D-Fructose 1,6-bisphosphate. ATP + D-Fructose 6-phosphate <=> ADP + D-Fructose 1,6-bisphosphate (R00756, EC 2.7.1.11). Catalysed by ATP-dependent phosphofructokinase / diphosphate-dependent phosphofructokinase: IC757_01280.
  D-Fructose 1,6-bisphosphate <=> D-Glyceraldehyde 3-phosphate. D-Fructose 1,6-bisphosphate <=> Glycerone phosphate + D-Glyceraldehyde 3-phosphate (R01068, EC 4.1.2.13). Catalysed by fructose-bisphosphate aldolase, class I: IC757_15440.
  Chorismate <=> Prephenate (R01715, EC 5.4.99.5). Catalysed by chorismate mutase / prephenate dehydratase: pheA (IC757_11460).
  Prephenate => Phenylpyruvate. Prephenate <=> Phenylpyruvate + H2O + CO2 (R01373, EC 4.2.1.51). Catalysed by chorismate mutase / prephenate dehydratase: pheA.
  Phenylpyruvate => L-Phenylalanine. L-Phenylalanine + 2-Oxoglutarate <=> Phenylpyruvate + L-Glutamate (R00694, EC 2.6.1.1, 2.6.1.9). Catalysed by aspartate aminotransferase: IC757_11245; histidinol-phosphate aminotransferase: IC757_11455, hisC.
  3-(4-Hydroxyphenyl)pyruvate => L-Tyrosine. L-Tyrosine + 2-Oxoglutarate <=> 3-(4-Hydroxyphenyl)pyruvate + L-Glutamate (R00734, EC 2.6.1.1, 2.6.1.9). Catalysed by aspartate aminotransferase: IC757_11245; histidinol-phosphate aminotransferase: IC757_11455, hisC.
  L-Arogenate => L-Phenylalanine. L-Arogenate <=> L-Phenylalanine + H2O + CO2 (R00691, EC 4.2.1.51). Catalysed by chorismate mutase / prephenate dehydratase: pheA.
  O-Acetyl-L-serine + Hydrogen sulfide => L-Cysteine. O-Acetyl-L-serine + Hydrogen sulfide <=> L-Cysteine + Acetate (R00897, EC 2.5.1.47). Catalysed by cysteine synthase: cysK (IC757_00275), IC757_05680, IC757_11170.
  D-Ribose 5-phosphate => 5-Phospho-alpha-D-ribose 1-diphosphate. ATP + D-Ribose 5-phosphate <=> AMP + 5-Phospho-alpha-D-ribose 1-diphosphate (R01049, EC 2.7.6.1). Catalysed by ribose-phosphate pyrophosphokinase: IC757_00050, IC757_07145.
  L-Aspartate 4-semialdehyde => L-2,4-Diaminobutanoate. L-Glutamate + L-Aspartate 4-semialdehyde <=> 2-Oxoglutarate + L-2,4-Diaminobutanoate (R06977, EC 2.6.1.76). Catalysed by diaminobutyrate-2-oxoglutarate transaminase: IC757_04095, ectB (IC757_15010).
  3-Methyl-2-oxobutanoic acid => alpha-Isopropylmalate. alpha-Isopropylmalate + CoA <=> Acetyl-CoA + 3-Methyl-2-oxobutanoic acid + H2O (R01213, EC 2.3.3.13). Catalysed by 2-isopropylmalate synthase: IC757_13720.
  alpha-Isopropylmalate => (2R,3S)-3-Isopropylmalate. (2R,3S)-3-Isopropylmalate <=> alpha-Isopropylmalate (R10170, EC 4.2.1.33). Catalysed by 3-isopropylmalate/(R)-2-methylmalate dehydratase large subunit: leuC; 3-isopropylmalate/(R)-2-methylmalate dehydratase small subunit: leuD.
  (2R,3S)-3-Isopropylmalate => 4-Methyl-2-oxopentanoate. (2R,3S)-3-Isopropylmalate + NAD+ <=> 4-Methyl-2-oxopentanoate + CO2 + NADH + H+ (R10052, EC 1.1.1.85). Catalysed by 3-isopropylmalate dehydrogenase: leuB.
  L-Aspartate <=> Oxaloacetate. L-Aspartate + 2-Oxoglutarate <=> Oxaloacetate + L-Glutamate (R00355, EC 2.6.1.1). Catalysed by aspartate aminotransferase: IC757_11245.
  L-Aspartate => L-Asparagine. ATP + L-Aspartate + L-Glutamine + H2O <=> AMP + Diphosphate + L-Asparagine + L-Glutamate (R00578, EC 6.3.5.4). Catalysed by asparagine synthase (glutamine-hydrolysing): asnB (IC757_11795).
  L-Glutamate => L-Glutamine. ATP + L-Glutamate + Ammonia <=> ADP + Orthophosphate + L-Glutamine (R00253, EC 6.3.1.2). Catalysed by glutamine synthetase: glnA (IC757_14830).
  L-Glutamine => L-Glutamate. 2 L-Glutamate + NADP+ <=> L-Glutamine + 2-Oxoglutarate + NADPH + H+ (R00114, EC 1.4.1.13). Catalysed by glutamate synthase (NADPH) large chain: gltB (IC757_12975); glutamate synthase (NADPH) small chain: IC757_12990.
  L-Threonine <=> Glycine. L-Threonine <=> Glycine + Acetaldehyde (R00751, EC 4.1.2.48). Catalysed by threonine aldolase: IC757_12795.
  Glycine <=> L-Serine. 5,10-Methylenetetrahydrofolate + Glycine + H2O <=> Tetrahydrofolate + L-Serine (R00945, EC 2.1.2.1). Catalysed by glycine hydroxymethyltransferase: IC757_04495.
  L-Serine => Pyruvate. L-Serine <=> Pyruvate + Ammonia (R00220, EC 4.3.1.17, 4.3.1.19). Catalysed by L-serine dehydratase: IC757_01740; threonine dehydratase: IC757_08130, ilvA, IC757_15755.
  2-Oxoglutarate <=> L-Glutamate. L-Alanine + 2-Oxoglutarate <=> Pyruvate + L-Glutamate (R00258, EC 2.6.1.2). Catalysed by alanine-synthesizing transaminase: IC757_03820.
  (S)-1-Pyrroline-5-carboxylate => L-Proline. L-Proline + NAD+ <=> (S)-1-Pyrroline-5-carboxylate + NADH + H+ (R01248, EC 1.5.1.2). Catalysed by pyrroline-5-carboxylate reductase: IC757_15635.
  O-Phospho-L-serine => L-Cysteine. O-Phospho-L-serine + Hydrogen sulfide <=> L-Cysteine + Orthophosphate (R07274, EC 2.5.1.47). Catalysed by cysteine synthase: cysK, IC757_05680, IC757_11170.
  L-Phenylalanine => L-Tyrosine. Tetrahydrobiopterin + L-Phenylalanine + Oxygen <=> Dihydrobiopterin + L-Tyrosine + H2O (R01795, EC 1.14.16.1). Catalysed by phenylalanine-4-hydroxylase: IC757_11330.
  L-Histidinol => L-Histidine. L-Histidinol + 2 NAD+ + H2O <=> L-Histidine + 2 NADH + 2 H+ (R01158, EC 1.1.1.23). Catalysed by histidinol dehydrogenase: hisD.
  L-Leucine <=> 4-Methyl-2-oxopentanoate. L-Leucine + 2-Oxoglutarate <=> 4-Methyl-2-oxopentanoate + L-Glutamate (R01090, EC 2.6.1.42). Catalysed by branched-chain amino acid aminotransferase: IC757_10460, IC757_13715.

Modules complete in this genome
  Shikimate pathway, phosphoenolpyruvate + erythrose-4P => chorismate (M00022)
  Tryptophan biosynthesis, chorismate => tryptophan (M00023)
  Histidine biosynthesis, PRPP => histidine (M00026)
  Ornithine biosynthesis, glutamate => ornithine (M00028)
  Cysteine biosynthesis, homocysteine + serine => cysteine (M00338)
  Citrate cycle, first carbon oxidation, oxaloacetate => 2-oxoglutarate (M00010)
  Glycolysis, core module involving three-carbon compounds (M00002)
  PRPP biosynthesis, ribose-5P => PRPP (M00005)
  Proline biosynthesis, glutamate => proline (M00015)
  Lysine biosynthesis, succinyl-DAP pathway, aspartate => lysine (M00016)
  Methionine biosynthesis, aspartate => homoserine => methionine (M00017)
  Threonine biosynthesis, aspartate => homoserine => threonine (M00018)
  Leucine biosynthesis, 2-oxoisovalerate => 2-oxoisocaproate (M00432)
  Arginine biosynthesis, glutamate => acetylcitrulline => arginine (M00845)
